One subsystem of SRR9206388.asm1 (Gibbons-Lab/2021_microbiome_course_data), a genome-scale metabolic model of an organism or community that the file does not name: 7 reactions and 11 genes.
The model file names no subsystems; reactions are grouped by the subsystem or pathway that their identifiers have in BiGG, VMH, KEGG or MetaCyc, so a group may be only a fragment of its pathway.

1. Aminoacetone:oxygen oxidoreductase(deaminating)(flavin-containing), EC 1.4.3.21, 1.4.3.4, 1.4.3.6
   Aminoacetone + H2O + O2 -> Hydrogen peroxide + Methylglyoxal + Ammonium  (cytosol)

2. Aldose reductase (methylglyoxal), EC 1.1.1.-
   H+ + Methylglyoxal + NADPH -> Acetol cytosol + NADP+  (cytosol)
   Genes: k141_220_6 or k141_390_50 or k141_634_6 or k141_654_78 or k141_654_80 or k141_654_81 or k141_654_90

3. D-Lactaldehyde:NAD+ 1-oxidoreductase, EC 1.1.1.78, 1.1.1.79
   H+ + Methylglyoxal + NADH -> D-Lactaldehyde + NAD+  (cytosol)
   Genes: k141_634_6 or k141_654_80

4. Lacaldehyde reductase (R-propane-1,2-diol forming), EC 1.1.1.77
   H+ + D-Lactaldehyde + NADH <-> (R)-Propane-1,2-diol + NAD+  (cytosol)
   Genes: k141_390_117 or k141_634_6 or k141_654_80

5. Lactoylglutathione lyase, EC 4.4.1.5
   Reduced glutathione + Methylglyoxal -> (R)-S-Lactoylglutathione  (cytosol)
   Genes: k141_466_86

6. Hydroxyacylglutathione hydrolase, EC 3.1.2.6
   H2O + (R)-S-Lactoylglutathione -> Reduced glutathione + H+ + D-Lactate  (cytosol)
   Genes: k141_654_48

7. Methylglyoxal synthase, EC 4.2.3.3
   Dihydroxyacetone phosphate -> Methylglyoxal + Phosphate  (cytosol)
   Genes: k141_609_411 (can also be spontaneous)

Genes: k141_220_6, k141_390_50, k141_634_6, k141_654_78, k141_654_80, k141_654_81, k141_654_90, k141_654_48, k141_390_117, k141_466_86, k141_609_411

Subsystem: Methylglyoxal Metabolism